Geraniol degradation in Escherichia coli DEC3E
Subsystem of AGORA2 Escherichia coli DEC3E, a genome-scale metabolic model of Escherichia coli DEC3E, version 2.01. It holds 4 reactions and 8 genes.

1. geranyl-diphosphate diphosphate-lyase [(3R)-linalool-forming]
   Geranyl diphosphate + H2O <-> (3R)-Linalool + Diphosphate  (cytosol)
   Genes: BC54_RS19240 or WP_000424181.1

2. geranial:NAD+ oxidoreductase
   H2O + NAD+ + trans-Citral <-> Geranic acid + 2 H+ + NADH  (cytosol)
   Genes: WP_000799956.1 or BC54_RS05105

3. 3-hydroxy-5-methylhex-4-enoyl-CoA:NAD+ oxidoreductase
   3-Hydroxy-5-methylhex-4-enoyl-CoA + NAD+ <-> 5-Methyl-3-oxo-4-hexenoyl-CoA + H+ + NADH  (cytosol)
   Genes: BC54_RS10215 or BC54_RS02610

4. 3-hydroxy-3-(4-methylpent-3-en-1-yl)glutaryl-CoA acetate-lyase
   3-Hydroxy-3-(4-methylpent-3-en-1-yl)glutaryl-CoA <-> 7-Methyl-3-oxo-6-octenoyl-CoA + Acetate  (cytosol)
   Genes: WP_000224714.1 or BC54_RS05805

Genes: BC54_RS19240, WP_000424181.1, WP_000799956.1, BC54_RS05105, BC54_RS10215, BC54_RS02610, WP_000224714.1, BC54_RS05805